ARA (lmarmiesse/TIMViz): CA1P biosynthesis
Organism: Arabidopsis thaliana
4 reactions.

1. RXNQT-4146
   fructose-1,6-bisphosphate => hamamelose-21,5-bisphosphate  (cytosol)

2. RXNQT-4147
   2 H2O + hamamelose-21,5-bisphosphate => hamamelose + 2 pI  (cytosol)

3. RXNQT-4148
   hamamelose => 2-carboxy-D-arabinitol  (cytosol)

4. 2-CARBOXY-D-ARABINITOL-1-PHOSPHATASE-RXN, EC 3.1.3.63
   2-carboxy-D-arabinitol + pI => H2O + 2-carboxy-D-arabinitol-1-phosphate  (cytosol)